Cardiolipin Biosynthesis CL(18:2(9Z,12Z)/18:2(9Z,12Z)/20:1(13Z)/22:1(13Z)) (SMP0081934, PW082950)

Organism: Arabidopsis thaliana
Category: Metabolic

Description
Cardiolipin (CL) is an important component of the inner mitochondrial membrane, and it is essential for the optimal function of numerous enzymes that are involved in mitochondrial energy metabolism (Wikipedia). Cardiolipin biosynthesis occurs mainly in the mitochondria. All membrane-localized enzymes are coloured dark green in the image. First, dihydroxyacetone phosphate (or glycerone phosphate) from glycolysis is used by the chloroplastic enzyme glycerol-3-phosphate dehydrogenase [NAD(+)] to synthesize sn-glycerol 3-phosphate. Second, the mitochondrial enzyme glycerol-3-phosphate acyltransferase esterifies an acyl-group to the sn-1 position of sn-glycerol 3-phosphate to form 1-acyl-sn-glycerol 3-phosphate (lysophosphatidic acid or LPA). Third, the enzyme 1-acyl-sn-glycerol-3-phosphate acyltransferase converts LPA into phosphatidic acid (PA or 1,2-diacyl-sn-glycerol 3-phosphate) by esterifying an acyl-group to the sn-2 position of the glycerol backbone. PA is then transferred to the inner mitochondrial membrane to continue cardiolipin synthesis. Fourth, magnesium-dependent phosphatidate cytidylyltransferase catalyzes the conversion of PA into CDP-diacylglycerol. Fifth, CDP-diacylglycerol--glycerol-3-phosphate 3-phosphatidyltransferase synthesizes phosphatidylglycerophosphate (PGP). Sixth, phosphatidylglycerophosphatase and protein-tyrosine phosphatase dephosphorylates PGP to form phosphatidylglycerol (PG). Last, cardiolipin synthase catalyzes the synthesis of cardiolipin by transferring a phosphatidyl group from a second CDP-diacylglycerol to PG. It requires a divalent metal cation cofactor.

Reactions and transport
1. NADH + Dihydroxyacetone phosphate + Hydrogen Ion => NAD + Glycerol 3-phosphate; enzyme: Glycerol-3-phosphate dehydrogenase [NAD(+)], chloroplastic (DHAPRD)
2. Linoleoyl-CoA + Glycerol 3-phosphate => Coenzyme A + LPA(18:2(9Z,12Z)/0:0); enzyme: glycerol-3-phosphate acyltransferase 1 (GPAT1)
3. Linoleoyl-CoA + LPA(18:2(9Z,12Z)/0:0) => Coenzyme A + PA(18:2(9Z,12Z)/18:2(9Z,12Z)); enzyme: 1-acyl-sn-glycerol-3-phosphate acyltransferase 3 (LPAT3)
4. Transport: PA(18:2(9Z,12Z)/18:2(9Z,12Z)) [Mitochondrial Outer Membrane] => PA(18:2(9Z,12Z)/18:2(9Z,12Z)) [Mitochondrial Inner Membrane]
5. Cytidine triphosphate + PA(18:2(9Z,12Z)/18:2(9Z,12Z)) => CDP-DG(18:2(9Z,12Z)/18:2(9Z,12Z)) + Pyrophosphate; enzyme: Phosphatidate cytidylyltransferase 1 (CDS1); EC 2.7.7.41
6. CDP-DG(18:2(9Z,12Z)/18:2(9Z,12Z)) + Glycerol 3-phosphate => Cytidine monophosphate + PGP(18:2(9Z,12Z)/18:2(9Z,12Z)); enzyme: CDP-diacylglycerol--glycerol-3-phosphate 3-phosphatidyltransferase 1, chloroplastic (PGP1); EC 2.7.8.5
7. Water + PGP(18:2(9Z,12Z)/18:2(9Z,12Z)) => Phosphate + PG(18:2(9Z,12Z)/18:2(9Z,12Z)); enzyme: Putative dual specificity protein phosphatase DSP8 (AT2G35680)
8. CDP-DG(20:1(13Z)/22:1(13Z)) + PG(18:2(9Z,12Z)/18:2(9Z,12Z)) => Cytidine monophosphate + CL(18:2(9Z,12Z)/18:2(9Z,12Z)/20:1(13Z)/22:1(13Z)); enzyme: Cardiolipin synthase (CMP-forming), mitochondrial (CLS)

Linked pathways
Glycolysis via Dihydroxyacetone phosphate

Proteins
Cardiolipin synthase (CMP-forming), mitochondrial (CLS, Q93YW7); Phosphatidate cytidylyltransferase 1 (CDS1, O04928); 1-acyl-sn-glycerol-3-phosphate acyltransferase 3 (LPAT3, Q9SYC8); Putative dual specificity protein phosphatase DSP8 (AT2G35680, Q9ZQP1); glycerol-3-phosphate acyltransferase 1 (GPAT1, Q9SHJ5); CDP-diacylglycerol--glycerol-3-phosphate 3-phosphatidyltransferase 1, chloroplastic (PGP1, O80952); Glycerol-3-phosphate dehydrogenase [NAD(+)] 1, chloroplastic (DHAPRD, Q9SCX9)

Metabolites
CDP-DG(18:2(9Z,12Z)/18:2(9Z,12Z)); CDP-DG(20:1(13Z)/22:1(13Z)); CL(18:2(9Z,12Z)/18:2(9Z,12Z)/20:1(13Z)/22:1(13Z)); Coenzyme A; Cytidine monophosphate; Cytidine triphosphate; Dihydroxyacetone phosphate; Glycerol 3-phosphate; Hydrogen Ion; LPA(18:2(9Z,12Z)/0:0); Linoleoyl-CoA; NAD; NADH; PA(18:2(9Z,12Z)/18:2(9Z,12Z)); PG(18:2(9Z,12Z)/18:2(9Z,12Z)); PGP(18:2(9Z,12Z)/18:2(9Z,12Z)); Phosphate; Pyrophosphate; Water